A KEGG organism pathway
Organism: Pseudomonas putida ND6 (Prokaryotes > Bacteria > other Gammaproteobacteria > Pseudomonas)
Genes are placed on KEGG's reference pathway by orthology. The organism may not use every step.

Reaction sequence 1
Step 1: L-Leucine <=> 4-Methyl-2-oxopentanoate. L-Leucine + 2-Oxoglutarate <=> 4-Methyl-2-oxopentanoate + L-Glutamate (R01090, EC 2.6.1.42). Catalysed by branched-chain amino acid aminotransferase: YSA_00014.
Step 2: 4-Methyl-2-oxopentanoate + Enzyme N6-(lipoyl)lysine => [Dihydrolipoyllysine-residue (2-methylpropanoyl)transferase] S-(3-methylbutanoyl)dihydrolipoyllysine. 4-Methyl-2-oxopentanoate + Thiamin diphosphate <=> 3-Methyl-1-hydroxybutyl-ThPP + CO2 (R07601, EC 1.2.4.4). Catalysed by 2-oxoisovalerate dehydrogenase E1 component subunit alpha: YSA_07994; 2-oxoisovalerate dehydrogenase E1 component subunit beta: YSA_07992. Then: 3-Methyl-1-hydroxybutyl-ThPP + Enzyme N6-(lipoyl)lysine <=> [Dihydrolipoyllysine-residue (2-methylpropanoyl)transferase] S-(3-methylbutanoyl)dihydrolipoyllysine + Thiamin diphosphate (R07602, EC 1.2.4.4). Catalysed by 2-oxoisovalerate dehydrogenase E1 component subunit alpha: YSA_07994; 2-oxoisovalerate dehydrogenase E1 component subunit beta: YSA_07992.
Step 3: [Dihydrolipoyllysine-residue (2-methylpropanoyl)transferase] S-(3-methylbutanoyl)dihydrolipoyllysine => 3-Methylbutanoyl-CoA + Enzyme N6-(dihydrolipoyl)lysine. 3-Methylbutanoyl-CoA + Enzyme N6-(dihydrolipoyl)lysine <=> CoA + [Dihydrolipoyllysine-residue (2-methylpropanoyl)transferase] S-(3-methylbutanoyl)dihydrolipoyllysine (R04097, EC 2.3.1.168). Catalysed by 2-oxoisovalerate dehydrogenase E2 component (dihydrolipoyl transacylase): YSA_07990.
Step 4: Enzyme N6-(dihydrolipoyl)lysine => Enzyme N6-(lipoyl)lysine. Enzyme N6-(dihydrolipoyl)lysine + NAD+ <=> Enzyme N6-(lipoyl)lysine + NADH + H+ (R07618, EC 1.8.1.4). Catalysed by dihydrolipoyl dehydrogenase: YSA_04970, YSA_07988, YSA_08443.
Step 5: From the product of step 3: 3-Methylbutanoyl-CoA => 3-Methylcrotonyl-CoA. 3-Methylbutanoyl-CoA + FAD <=> 3-Methylcrotonyl-CoA + FADH2 (R04095, EC 1.3.8.4, 1.3.8.7). Catalysed by acyl-CoA dehydrogenase: YSA_00972, YSA_09429, YSA_10991; isovaleryl-CoA dehydrogenase: YSA_08668.
Step 6: 3-Methylcrotonyl-CoA => 3-Methylglutaconyl-CoA. ATP + 3-Methylcrotonyl-CoA + HCO3- <=> ADP + Orthophosphate + 3-Methylglutaconyl-CoA (R04138, EC 6.4.1.4). Catalysed by 3-methylcrotonyl-CoA carboxylase alpha subunit: YSA_08663; 3-methylcrotonyl-CoA carboxylase beta subunit: YSA_08667.
Step 7: 3-Methylglutaconyl-CoA <=> (S)-3-Hydroxy-3-methylglutaryl-CoA. (S)-3-Hydroxy-3-methylglutaryl-CoA <=> 3-Methylglutaconyl-CoA + H2O (R02085, EC 4.2.1.18). Catalysed by methylglutaconyl-CoA hydratase: YSA_08666.
Step 8: (S)-3-Hydroxy-3-methylglutaryl-CoA => Acetoacetate. (S)-3-Hydroxy-3-methylglutaryl-CoA <=> Acetyl-CoA + Acetoacetate (R01360, EC 4.1.3.4). Catalysed by hydroxymethylglutaryl-CoA lyase: YSA_00082, YSA_09661, YSA_11180.

Further reactions
* L-Leucine <=> 4-Methyl-2-oxopentanoate. L-Leucine + H2O + NAD+ <=> 4-Methyl-2-oxopentanoate + Ammonia + NADH + H+ (R01088, EC 1.4.1.9). Catalysed by leucine dehydrogenase: YSA_03174.
* 3-Methyl-2-oxobutanoic acid + Thiamin diphosphate => 2-Methyl-1-hydroxypropyl-ThPP. 3-Methyl-2-oxobutanoic acid + Thiamin diphosphate <=> 2-Methyl-1-hydroxypropyl-ThPP + CO2 (R07599, EC 1.2.4.4). Catalysed by 2-oxoisovalerate dehydrogenase E1 component subunit alpha: YSA_07994; 2-oxoisovalerate dehydrogenase E1 component subunit beta: YSA_07992.
* 2-Methyl-1-hydroxypropyl-ThPP + Enzyme N6-(lipoyl)lysine <=> [Dihydrolipoyllysine-residue (2-methylpropanoyl)transferase] S-(2-methylpropanoyl)dihydrolipoyllysine + Thiamin diphosphate (R07600, EC 1.2.4.4). Catalysed by 2-oxoisovalerate dehydrogenase E1 component subunit alpha: YSA_07994; 2-oxoisovalerate dehydrogenase E1 component subunit beta: YSA_07992.
* (S)-3-Methyl-2-oxopentanoic acid + Thiamin diphosphate => 2-Methyl-1-hydroxybutyl-ThPP. (S)-3-Methyl-2-oxopentanoic acid + Thiamin diphosphate <=> 2-Methyl-1-hydroxybutyl-ThPP + CO2 (R07603, EC 1.2.4.4). Catalysed by 2-oxoisovalerate dehydrogenase E1 component subunit alpha: YSA_07994; 2-oxoisovalerate dehydrogenase E1 component subunit beta: YSA_07992.
* Enzyme N6-(lipoyl)lysine + 2-Methyl-1-hydroxybutyl-ThPP => [Dihydrolipoyllysine-residue (2-methylpropanoyl)transferase] S-(2-methylbutanoyl)dihydrolipoyllysine + Thiamin diphosphate. 2-Methyl-1-hydroxybutyl-ThPP + Enzyme N6-(lipoyl)lysine <=> [Dihydrolipoyllysine-residue (2-methylpropanoyl)transferase] S-(2-methylbutanoyl)dihydrolipoyllysine + Thiamin diphosphate (R07604, EC 1.2.4.4). Catalysed by 2-oxoisovalerate dehydrogenase E1 component subunit alpha: YSA_07994; 2-oxoisovalerate dehydrogenase E1 component subunit beta: YSA_07992.
* [Dihydrolipoyllysine-residue (2-methylpropanoyl)transferase] S-(2-methylbutanoyl)dihydrolipoyllysine => (S)-2-Methylbutanoyl-CoA + Enzyme N6-(dihydrolipoyl)lysine. (S)-2-Methylbutanoyl-CoA + Enzyme N6-(dihydrolipoyl)lysine <=> CoA + [Dihydrolipoyllysine-residue (2-methylpropanoyl)transferase] S-(2-methylbutanoyl)dihydrolipoyllysine (R03174, EC 2.3.1.168). Catalysed by 2-oxoisovalerate dehydrogenase E2 component (dihydrolipoyl transacylase): YSA_07990.
* (S)-2-Methylbutanoyl-CoA => 2-Methylbut-2-enoyl-CoA. (S)-2-Methylbutanoyl-CoA + Acceptor <=> 2-Methylbut-2-enoyl-CoA + Reduced acceptor (R03172, EC 1.3.8.1, 1.3.8.7). Catalysed by butyryl-CoA dehydrogenase: YSA_01351; acyl-CoA dehydrogenase: YSA_00972, YSA_09429, YSA_10991.
* 2-Methylbut-2-enoyl-CoA => (2S,3S)-3-Hydroxy-2-methylbutanoyl-CoA. (2S,3S)-3-Hydroxy-2-methylbutanoyl-CoA <=> 2-Methylbut-2-enoyl-CoA + H2O (R04204, EC 4.2.1.17). Catalysed by enoyl-CoA hydratase: YSA_01349, YSA_10797; 3-hydroxyacyl-CoA dehydrogenase / enoyl-CoA hydratase / 3-hydroxybutyryl-CoA epimerase / enoyl-CoA isomerase: YSA_01503.
* (2S,3S)-3-Hydroxy-2-methylbutanoyl-CoA <=> 2-Methylacetoacetyl-CoA. (2S,3S)-3-Hydroxy-2-methylbutanoyl-CoA + NAD+ <=> 2-Methylacetoacetyl-CoA + NADH + H+ (R04203, EC 1.1.1.35). Catalysed by 3-hydroxyacyl-CoA dehydrogenase / enoyl-CoA hydratase / 3-hydroxybutyryl-CoA epimerase / enoyl-CoA isomerase: YSA_01503.
* 2-Methylacetoacetyl-CoA => Propanoyl-CoA + Acetyl-CoA. Propanoyl-CoA + Acetyl-CoA <=> CoA + 2-Methylacetoacetyl-CoA (R00927, EC 2.3.1.16). Catalysed by acetyl-CoA acyltransferase: YSA_01501, YSA_01683.
* Acetyl-CoA <=> Acetoacetyl-CoA. 2 Acetyl-CoA <=> CoA + Acetoacetyl-CoA (R00238, EC 2.3.1.16, 2.3.1.9). Catalysed by acetyl-CoA C-acetyltransferase: YSA_01683, YSA_01353, YSA_03210, YSA_06186, YSA_09377, YSA_10981; acetyl-CoA acyltransferase: YSA_01501, YSA_01683.
* [Dihydrolipoyllysine-residue (2-methylpropanoyl)transferase] S-(2-methylpropanoyl)dihydrolipoyllysine => 2-Methylpropanoyl-CoA + Enzyme N6-(dihydrolipoyl)lysine. 2-Methylpropanoyl-CoA + Enzyme N6-(dihydrolipoyl)lysine <=> CoA + [Dihydrolipoyllysine-residue (2-methylpropanoyl)transferase] S-(2-methylpropanoyl)dihydrolipoyllysine (R02662, EC 2.3.1.168). Catalysed by 2-oxoisovalerate dehydrogenase E2 component (dihydrolipoyl transacylase): YSA_07990.
* 2-Methylpropanoyl-CoA => 2-Methylprop-2-enoyl-CoA. 2-Methylpropanoyl-CoA + Acceptor <=> 2-Methylprop-2-enoyl-CoA + Reduced acceptor (R02661, EC 1.3.8.1, 1.3.8.7). Catalysed by butyryl-CoA dehydrogenase: YSA_01351; acyl-CoA dehydrogenase: YSA_00972, YSA_09429, YSA_10991.
* 2-Methylprop-2-enoyl-CoA => (S)-3-Hydroxyisobutyryl-CoA. 2-Methylprop-2-enoyl-CoA + H2O <=> (S)-3-Hydroxyisobutyryl-CoA (R04224, EC 4.2.1.17). Catalysed by enoyl-CoA hydratase: YSA_01349, YSA_10797; 3-hydroxyacyl-CoA dehydrogenase / enoyl-CoA hydratase / 3-hydroxybutyryl-CoA epimerase / enoyl-CoA isomerase: YSA_01503.
* (S)-3-Hydroxyisobutyrate <=> (S)-Methylmalonate semialdehyde. (S)-3-Hydroxyisobutyrate + NAD+ <=> (S)-Methylmalonate semialdehyde + NADH + H+ (R05066, EC 1.1.1.31). Catalysed by 3-hydroxyisobutyrate dehydrogenase: YSA_03269.
* (S)-Methylmalonate semialdehyde => Methylmalonate. (S)-Methylmalonate semialdehyde + NAD+ + H2O <=> Methylmalonate + NADH + H+ (R03869, EC 1.2.1.3). Catalysed by aldehyde dehydrogenase (NAD+): YSA_09439.
* 3-Methylcrotonyl-CoA <=> 3-Hydroxyisovaleryl-CoA. 3-Hydroxyisovaleryl-CoA <=> 3-Methylcrotonyl-CoA + H2O (R04137, EC 4.2.1.17). Catalysed by enoyl-CoA hydratase: YSA_01349, YSA_10797; 3-hydroxyacyl-CoA dehydrogenase / enoyl-CoA hydratase / 3-hydroxybutyryl-CoA epimerase / enoyl-CoA isomerase: YSA_01503.
* Acetoacetate <=> Acetoacetyl-CoA. Succinyl-CoA + Acetoacetate <=> Succinate + Acetoacetyl-CoA (R00410, EC 2.8.3.5). Catalysed by 3-oxoacid CoA-transferase subunit A: YSA_10561; 3-oxoacid CoA-transferase subunit B: YSA_10563.
* Acetoacetate => Acetoacetyl-CoA. ATP + Acetoacetate + CoA <=> AMP + Diphosphate + Acetoacetyl-CoA (R01357, EC 6.2.1.16). Catalysed by acetoacetyl-CoA synthetase: YSA_10410.
* L-Valine <=> 3-Methyl-2-oxobutanoic acid. L-Valine + 2-Oxoglutarate <=> 3-Methyl-2-oxobutanoic acid + L-Glutamate (R01214, EC 2.6.1.42). Catalysed by branched-chain amino acid aminotransferase: YSA_00014.
* L-Valine <=> 3-Methyl-2-oxobutanoic acid. L-Valine + H2O + NAD+ <=> 3-Methyl-2-oxobutanoic acid + Ammonia + NADH + H+ (R01434, EC 1.4.1.9). Catalysed by leucine dehydrogenase: YSA_03174.
* 2-Methyl-3-oxopropanoate => Propanoyl-CoA. 2-Methyl-3-oxopropanoate + CoA + NAD+ <=> Propanoyl-CoA + CO2 + NADH + H+ (R00922, EC 1.2.1.27). Catalysed by malonate-semialdehyde dehydrogenase (acetylating) / methylmalonate-semialdehyde dehydrogenase: YSA_03271, YSA_06220.
* L-Isoleucine <=> (S)-3-Methyl-2-oxopentanoic acid. L-Isoleucine + 2-Oxoglutarate <=> (S)-3-Methyl-2-oxopentanoic acid + L-Glutamate (R02199, EC 2.6.1.42). Catalysed by branched-chain amino acid aminotransferase: YSA_00014.
* L-3-Aminoisobutanoate <=> (S)-Methylmalonate semialdehyde. L-Alanine + (S)-Methylmalonate semialdehyde <=> Pyruvate + L-3-Aminoisobutanoate (R04187, EC 2.6.1.18). Catalysed by beta-alanine--pyruvate transaminase: YSA_06218.

This pathway is Valine, leucine and isoleucine degradation - Pseudomonas putida ND6.
KEGG pathway ppi00280
Class: Metabolism > Amino acid metabolism

Modules complete in this genome
* Leucine degradation, leucine => acetoacetate + acetyl-CoA (M00036)
